Folate metabolism in Homo sapiens
Subsystem of ecModel_batch (SysBioChalmers/EnzymeConstrained_humanModels), a genome-scale metabolic model of Homo sapiens. It holds 125 reactions and 31 genes.

1. (arm)
   folate + NADPH -> pmet_HMR_4656  (mitochondria)
   Genes: DHFR2 or DHFR

2. (No1)
   5.4466e-06 prot_Q86XF0 [extracellular] + pmet_HMR_4656 [mitochondria] -> dihydrofolate [mitochondria] + NADP+ [mitochondria]
   Genes: DHFR2

3. (arm)
   dihydrofolate + H+ + NADPH -> pmet_HMR_4335  (mitochondria)
   Genes: DHFR2 or DHFR

4. (No1)
   5.4466e-06 prot_Q86XF0 [extracellular] + pmet_HMR_4335 [mitochondria] -> NADP+ [mitochondria] + THF [mitochondria]
   Genes: DHFR2

5. (No1)
   glycine [mitochondria] + NAD+ [mitochondria] + THF [mitochondria] + 4.8393e-07 prot_P09622 [extracellular] + 4.8393e-07 prot_P23378 [extracellular] + 4.8393e-07 prot_P23434 [extracellular] + 4.8393e-07 prot_P48728 [extracellular] -> 5,10-methylene-THF [mitochondria] + CO2 [mitochondria] + H+ [mitochondria] + NADH [mitochondria] + NH3 [mitochondria]
   Genes: DLD and GCSH and AMT and GLDC

6. (reversible) (arm)
   5,10-methylene-THF + NAD+ -> pmet_HMR_4440_REV  (mitochondria)
   Genes: MTHFD2 or PRPF31 or MTHFD2L or ENSG00000274144 or ENSG00000274651 or ENSG00000274894 or ENSG00000275117 or ENSG00000275885 or ENSG00000276421 or ENSG00000277154 or ENSG00000277707 or ENSG00000277953

7. (reversible) (No1)
   2.073e-06 prot_P13995 [extracellular] + pmet_HMR_4440_REV [mitochondria] -> 5,10-methenyl-THF [mitochondria] + NADH [mitochondria]
   Genes: MTHFD2

8. (arm)
   5,10-methenyl-THF + NADH -> pmet_HMR_4440  (mitochondria)
   Genes: MTHFD2 or PRPF31 or MTHFD2L or ENSG00000274144 or ENSG00000274651 or ENSG00000274894 or ENSG00000275117 or ENSG00000275885 or ENSG00000276421 or ENSG00000277154 or ENSG00000277707 or ENSG00000277953

9. (No1)
   2.073e-06 prot_P13995 [extracellular] + pmet_HMR_4440 [mitochondria] -> 5,10-methylene-THF [mitochondria] + NAD+ [mitochondria]
   Genes: MTHFD2

10. (reversible) (arm)
   5,10-methylene-THF + NADP+ -> pmet_HMR_4444_REV  (mitochondria)
   Genes: MTHFD2 or MTHFD1 or MTHFD1L

11. (reversible) (No1)
   2.073e-06 prot_P13995 [extracellular] + pmet_HMR_4444_REV [mitochondria] -> 5,10-methenyl-THF [mitochondria] + NADPH [mitochondria]
   Genes: MTHFD2

12. (arm)
   5,10-methenyl-THF + NADPH -> pmet_HMR_4444  (mitochondria)
   Genes: MTHFD2 or MTHFD1 or MTHFD1L

13. (No1)
   2.073e-06 prot_P13995 [extracellular] + pmet_HMR_4444 [mitochondria] -> 5,10-methylene-THF [mitochondria] + NADP+ [mitochondria]
   Genes: MTHFD2

14. (No2)
   2.073e-06 prot_P11586 [extracellular] + pmet_HMR_4444 [mitochondria] -> 5,10-methylene-THF [mitochondria] + NADP+ [mitochondria]
   Genes: MTHFD1

15. (No3)
   1.7361e-05 prot_Q6UB35 [extracellular] + pmet_HMR_4444 [mitochondria] -> 5,10-methylene-THF [mitochondria] + NADP+ [mitochondria]
   Genes: MTHFD1L

16. (No1)
   5,10-methenyl-THF [mitochondria] + H2O [mitochondria] + 3.0899e-07 prot_P09622 [extracellular] + 3.0899e-07 prot_P23378 [extracellular] + 3.0899e-07 prot_P23434 [extracellular] + 3.0899e-07 prot_P48728 [extracellular] -> 5-formyl-THF [mitochondria] + H+ [mitochondria]
   Genes: DLD and GCSH and AMT and GLDC

17. (No1)
   5-formyl-THF [mitochondria] + ATP [mitochondria] + 0.00027778 prot_P49914 [extracellular] -> 5,10-methenyl-THF [mitochondria] + ADP [mitochondria] + Pi [mitochondria]
   Genes: MTHFS

18. (reversible) (arm)
   5,10-methenyl-THF + H2O -> pmet_HMR_4505_REV  (mitochondria)
   Genes: MTHFD2 or MTHFD1L or MTHFD2L

19. (reversible) (No1)
   2.073e-06 prot_P13995 [extracellular] + pmet_HMR_4505_REV [mitochondria] -> 10-formyl-THF [mitochondria] + H+ [mitochondria]
   Genes: MTHFD2

20. (arm)
   10-formyl-THF + H+ -> pmet_HMR_4505  (mitochondria)
   Genes: MTHFD2 or MTHFD1L or MTHFD2L

21. (No1)
   2.073e-06 prot_P13995 [extracellular] + pmet_HMR_4505 [mitochondria] -> 5,10-methenyl-THF [mitochondria] + H2O [mitochondria]
   Genes: MTHFD2

22. (No2)
   1.7361e-05 prot_Q6UB35 [extracellular] + pmet_HMR_4505 [mitochondria] -> 5,10-methenyl-THF [mitochondria] + H2O [mitochondria]
   Genes: MTHFD1L

23. (No3)
   2.073e-06 prot_Q9H903 [extracellular] + pmet_HMR_4505 [mitochondria] -> 5,10-methenyl-THF [mitochondria] + H2O [mitochondria]
   Genes: MTHFD2L

24. (No1)
   10-formyl-THF [mitochondria] + 4 ATP [mitochondria] + 4 glutamate [mitochondria] + 0.00023742 prot_Q05932 [extracellular] -> 10-formyl-THF-glu(5) [mitochondria] + 4 ADP [mitochondria] + 4 H+ [mitochondria] + 4 Pi [mitochondria]
   Genes: FPGS

25. (No1)
   10-formyl-THF-glu(5) [mitochondria] + ATP [mitochondria] + glutamate [mitochondria] + 0.00023742 prot_Q05932 [extracellular] -> 10-formyl-THF-glu(6) [mitochondria] + ADP [mitochondria] + H+ [mitochondria] + Pi [mitochondria]
   Genes: FPGS

26. (No1)
   10-formyl-THF-glu(6) [mitochondria] + ATP [mitochondria] + glutamate [mitochondria] + 0.00023742 prot_Q05932 [extracellular] -> 10-formyl-THF-glu(7) [mitochondria] + ADP [mitochondria] + H+ [mitochondria] + Pi [mitochondria]
   Genes: FPGS

27. (reversible) (No2)
   1.7361e-05 prot_Q6UB35 [extracellular] + pmet_HMR_4505_REV [mitochondria] -> 10-formyl-THF [mitochondria] + H+ [mitochondria]
   Genes: MTHFD1L

28. (reversible) (No3)
   2.073e-06 prot_Q9H903 [extracellular] + pmet_HMR_4505_REV [mitochondria] -> 10-formyl-THF [mitochondria] + H+ [mitochondria]
   Genes: MTHFD2L

29. (reversible) (No2)
   2.7778e-05 prot_P11586 [extracellular] + pmet_HMR_4444_REV [mitochondria] -> 5,10-methenyl-THF [mitochondria] + NADPH [mitochondria]
   Genes: MTHFD1

30. (reversible) (No3)
   1.7361e-05 prot_Q6UB35 [extracellular] + pmet_HMR_4444_REV [mitochondria] -> 5,10-methenyl-THF [mitochondria] + NADPH [mitochondria]
   Genes: MTHFD1L

31. (No2)
   pmet_HMR_4440 [mitochondria] + 2.073e-06 prot_Q8WWY3 [extracellular] -> 5,10-methylene-THF [mitochondria] + NAD+ [mitochondria]
   Genes: PRPF31

32. (No3)
   2.073e-06 prot_Q9H903 [extracellular] + pmet_HMR_4440 [mitochondria] -> 5,10-methylene-THF [mitochondria] + NAD+ [mitochondria]
   Genes: MTHFD2L

33. (reversible) (No2)
   2.073e-06 prot_Q8WWY3 [extracellular] + pmet_HMR_4440_REV [mitochondria] -> 5,10-methenyl-THF [mitochondria] + NADH [mitochondria]
   Genes: PRPF31

34. (reversible) (No3)
   2.073e-06 prot_Q9H903 [extracellular] + pmet_HMR_4440_REV [mitochondria] -> 5,10-methenyl-THF [mitochondria] + NADH [mitochondria]
   Genes: MTHFD2L

35. (arm)
   ATP + formate + THF -> pmet_HMR_4340  (mitochondria)
   Genes: MTHFD2 or MTHFD1L or MTHFD2L

36. (No1)
   pmet_HMR_4340 [mitochondria] + 2.073e-06 prot_P13995 [extracellular] -> 10-formyl-THF [mitochondria] + ADP [mitochondria] + Pi [mitochondria]
   Genes: MTHFD2

37. (No2)
   pmet_HMR_4340 [mitochondria] + 4.5687e-05 prot_Q6UB35 [extracellular] -> 10-formyl-THF [mitochondria] + ADP [mitochondria] + Pi [mitochondria]
   Genes: MTHFD1L

38. (No3)
   pmet_HMR_4340 [mitochondria] + 2.073e-06 prot_Q9H903 [extracellular] -> 10-formyl-THF [mitochondria] + ADP [mitochondria] + Pi [mitochondria]
   Genes: MTHFD2L

39. (No1)
   4 ATP [mitochondria] + 4 glutamate [mitochondria] + THF [mitochondria] + 0.00023742 prot_Q05932 [extracellular] -> 4 ADP [mitochondria] + 4 H+ [mitochondria] + pentaglutamyl-folate(THF) [mitochondria] + 4 Pi [mitochondria]
   Genes: FPGS

40. (No1)
   ATP [mitochondria] + glutamate [mitochondria] + pentaglutamyl-folate(THF) [mitochondria] + 0.00023742 prot_Q05932 [extracellular] -> ADP [mitochondria] + H+ [mitochondria] + hexaglutamyl-folate(THF) [mitochondria] + Pi [mitochondria]
   Genes: FPGS

41. (No1)
   ATP [mitochondria] + glutamate [mitochondria] + hexaglutamyl-folate(THF) [mitochondria] + 0.00023742 prot_Q05932 [extracellular] -> ADP [mitochondria] + H+ [mitochondria] + heptaglutamyl-folate(THF) [mitochondria] + Pi [mitochondria]
   Genes: FPGS

42. (reversible) (arm)
   NADP+ + THF -> pmet_HMR_4335_REV  (mitochondria)
   Genes: DHFR2 or DHFR

43. (reversible) (No1)
   5.4466e-06 prot_Q86XF0 [extracellular] + pmet_HMR_4335_REV [mitochondria] -> dihydrofolate [mitochondria] + H+ [mitochondria] + NADPH [mitochondria]
   Genes: DHFR2

44. (No1)
   4 ATP [mitochondria] + dihydrofolate [mitochondria] + 4 glutamate [mitochondria] + 0.00023742 prot_Q05932 [extracellular] -> 4 ADP [mitochondria] + 4 H+ [mitochondria] + pentaglutamyl-folate(DHF) [mitochondria] + 4 Pi [mitochondria]
   Genes: FPGS

45. (No1)
   ATP [mitochondria] + glutamate [mitochondria] + pentaglutamyl-folate(DHF) [mitochondria] + 0.00023742 prot_Q05932 [extracellular] -> ADP [mitochondria] + H+ [mitochondria] + hexaglutamyl-folate(DHF) [mitochondria] + Pi [mitochondria]
   Genes: FPGS

46. (No1)
   ATP [mitochondria] + glutamate [mitochondria] + hexaglutamyl-folate(DHF) [mitochondria] + 0.00023742 prot_Q05932 [extracellular] -> ADP [mitochondria] + H+ [mitochondria] + heptaglutamyl-folate(DHF) [mitochondria] + Pi [mitochondria]
   Genes: FPGS

47. (reversible) (No2)
   5.4466e-06 prot_P00374 [extracellular] + pmet_HMR_4335_REV [mitochondria] -> dihydrofolate [mitochondria] + H+ [mitochondria] + NADPH [mitochondria]
   Genes: DHFR

48. (No2)
   5.4466e-06 prot_P00374 [extracellular] + pmet_HMR_4335 [mitochondria] -> NADP+ [mitochondria] + THF [mitochondria]
   Genes: DHFR

49. (No2)
   5.4466e-06 prot_P00374 [extracellular] + pmet_HMR_4656 [mitochondria] -> dihydrofolate [mitochondria] + NADP+ [mitochondria]
   Genes: DHFR

50. (No1)
   5-formyl-THF [cytosol] + glutamate [cytosol] + 0.014393 prot_O95954 [extracellular] -> N-formimino-L-glutamate [cytosol] + THF [cytosol]
   Genes: FTCD

51. HMR_3972
   formaldehyde + THF -> 5,10-methylene-THF + H2O  (cytosol)

52. (No1)
   5,10-methylene-THF [cytosol] + 2 H+ [cytosol] + NADPH [cytosol] + 1.7361e-06 prot_P42898 [extracellular] -> 5-methyl-THF [cytosol] + NADP+ [cytosol]
   Genes: MTHFR

53. (No1)
   5,10-methylene-THF [cytosol] + 2 H+ [cytosol] + NADH [cytosol] + 1.7361e-06 prot_P42898 [extracellular] -> 5-methyl-THF [cytosol] + NAD+ [cytosol]
   Genes: MTHFR

54. (reversible) (No1)
   5,10-methylene-THF [cytosol] + NADP+ [cytosol] + 2.7778e-05 prot_P11586 [extracellular] -> 5,10-methenyl-THF [cytosol] + NADPH [cytosol]
   Genes: MTHFD1

55. (No1)
   5,10-methenyl-THF [cytosol] + NH3 [cytosol] + 0.014393 prot_O95954 [extracellular] -> 5-formiminotetrahydrofolate [cytosol] + H+ [cytosol]
   Genes: FTCD

56. (reversible) (No1)
   5-formiminotetrahydrofolate [cytosol] + H+ [cytosol] + 0.014393 prot_O95954 [extracellular] -> 5,10-methenyl-THF [cytosol] + NH3 [cytosol]
   Genes: FTCD

57. (No1)
   5,10-methenyl-THF [cytosol] + NADPH [cytosol] + 2.073e-06 prot_P11586 [extracellular] -> 5,10-methylene-THF [cytosol] + NADP+ [cytosol]
   Genes: MTHFD1

58. (reversible) (No1)
   5,10-methylene-THF [cytosol] + NAD+ [cytosol] + 2.0425e-06 prot_P11586 [extracellular] -> 5,10-methenyl-THF [cytosol] + NADH [cytosol]
   Genes: MTHFD1

59. (No1)
   5,10-methenyl-THF [cytosol] + NADH [cytosol] + 2.073e-06 prot_P11586 [extracellular] -> 5,10-methylene-THF [cytosol] + NAD+ [cytosol]
   Genes: MTHFD1

60. (reversible) (No1)
   5,10-methenyl-THF [cytosol] + H2O [cytosol] + 2.073e-06 prot_P11586 [extracellular] -> 10-formyl-THF [cytosol] + H+ [cytosol]
   Genes: MTHFD1

61. (arm)
   10-formyl-THF + H2O + NADP+ -> pmet_HMR_4336  (cytosol)
   Genes: ALDH1L2 or ALDH1L1

62. (No1)
   pmet_HMR_4336 [cytosol] + 0.00027778 prot_Q3SY69 [extracellular] -> CO2 [cytosol] + H+ [cytosol] + NADPH [cytosol] + THF [cytosol]
   Genes: ALDH1L2

63. (No1)
   ATP [cytosol] + formate [cytosol] + THF [cytosol] + 4.5687e-05 prot_P11586 [extracellular] -> 10-formyl-THF [cytosol] + ADP [cytosol] + Pi [cytosol]
   Genes: MTHFD1

64. (No1)
   10-formyl-THF [cytosol] + H+ [cytosol] + 2.073e-06 prot_P11586 [extracellular] -> 5,10-methenyl-THF [cytosol] + H2O [cytosol]
   Genes: MTHFD1

65. (No1)
   10-formyl-THF [cytosol] + 4 ATP [cytosol] + 4 glutamate [cytosol] + 0.00023742 prot_Q05932 [extracellular] -> 10-formyl-THF-glu(5) [cytosol] + 4 ADP [cytosol] + 4 H+ [cytosol] + 4 Pi [cytosol]
   Genes: FPGS

66. (No1)
   10-formyl-THF-glu(5) [cytosol] + ATP [cytosol] + glutamate [cytosol] + 0.00023742 prot_Q05932 [extracellular] -> 10-formyl-THF-glu(6) [cytosol] + ADP [cytosol] + H+ [cytosol] + Pi [cytosol]
   Genes: FPGS

67. (No1)
   10-formyl-THF-glu(6) [cytosol] + ATP [cytosol] + glutamate [cytosol] + 0.00023742 prot_Q05932 [extracellular] -> 10-formyl-THF-glu(7) [cytosol] + ADP [cytosol] + H+ [cytosol] + Pi [cytosol]
   Genes: FPGS

68. (No1)
   4 ATP [cytosol] + 4 glutamate [cytosol] + THF [cytosol] + 0.00023742 prot_Q05932 [extracellular] -> 4 ADP [cytosol] + 4 H+ [cytosol] + pentaglutamyl-folate(THF) [cytosol] + 4 Pi [cytosol]
   Genes: FPGS

69. (No1)
   ATP [cytosol] + glutamate [cytosol] + pentaglutamyl-folate(THF) [cytosol] + 0.00023742 prot_Q05932 [extracellular] -> ADP [cytosol] + H+ [cytosol] + hexaglutamyl-folate(THF) [cytosol] + Pi [cytosol]
   Genes: FPGS

70. (No1)
   ATP [cytosol] + glutamate [cytosol] + hexaglutamyl-folate(THF) [cytosol] + 0.00023742 prot_Q05932 [extracellular] -> ADP [cytosol] + H+ [cytosol] + heptaglutamyl-folate(THF) [cytosol] + Pi [cytosol]
   Genes: FPGS

71. (reversible) (arm)
   NAD+ + THF -> pmet_HMR_4332_REV  (cytosol)
   Genes: DHFR2 or DHFR

72. (reversible) (No1)
   5.4466e-06 prot_Q86XF0 [extracellular] + pmet_HMR_4332_REV [cytosol] -> dihydrofolate [cytosol] + H+ [cytosol] + NADH [cytosol]
   Genes: DHFR2

73. (arm)
   dihydrofolate + H+ + NADH -> pmet_HMR_4332  (cytosol)
   Genes: DHFR2 or DHFR

74. (No1)
   pmet_HMR_4332 [cytosol] + 5.4466e-06 prot_Q86XF0 [extracellular] -> NAD+ [cytosol] + THF [cytosol]
   Genes: DHFR2

75. (reversible) (arm)
   NADP+ + THF -> pmet_HMR_4333_REV  (cytosol)
   Genes: DHFR2 or DHFR

76. (reversible) (No1)
   5.4466e-06 prot_Q86XF0 [extracellular] + pmet_HMR_4333_REV [cytosol] -> dihydrofolate [cytosol] + H+ [cytosol] + NADPH [cytosol]
   Genes: DHFR2

77. (arm)
   dihydrofolate + H+ + NADPH -> pmet_HMR_4333  (cytosol)
   Genes: DHFR2 or DHFR

78. (No1)
   5.4466e-06 prot_Q86XF0 [extracellular] + pmet_HMR_4333 [cytosol] -> NADP+ [cytosol] + THF [cytosol]
   Genes: DHFR2

79. (No2)
   5.4466e-06 prot_P00374 [extracellular] + pmet_HMR_4333 [cytosol] -> NADP+ [cytosol] + THF [cytosol]
   Genes: DHFR

80. (No1)
   4 ATP [cytosol] + dihydrofolate [cytosol] + 4 glutamate [cytosol] + 0.00023742 prot_Q05932 [extracellular] -> 4 ADP [cytosol] + 4 H+ [cytosol] + pentaglutamyl-folate(DHF) [cytosol] + 4 Pi [cytosol]
   Genes: FPGS

81. (No1)
   ATP [cytosol] + glutamate [cytosol] + pentaglutamyl-folate(DHF) [cytosol] + 0.00023742 prot_Q05932 [extracellular] -> ADP [cytosol] + H+ [cytosol] + hexaglutamyl-folate(DHF) [cytosol] + Pi [cytosol]
   Genes: FPGS

82. (No1)
   ATP [cytosol] + glutamate [cytosol] + hexaglutamyl-folate(DHF) [cytosol] + 0.00023742 prot_Q05932 [extracellular] -> ADP [cytosol] + H+ [cytosol] + heptaglutamyl-folate(DHF) [cytosol] + Pi [cytosol]
   Genes: FPGS

83. (reversible) (arm)
   dihydrofolate + NAD+ -> pmet_HMR_4654_REV  (cytosol)
   Genes: DHFR2 or DHFR

84. (reversible) (No1)
   5.4466e-06 prot_Q86XF0 [extracellular] + pmet_HMR_4654_REV [cytosol] -> folate [cytosol] + NADH [cytosol]
   Genes: DHFR2

85. (arm)
   folate + NADH -> pmet_HMR_4654  (cytosol)
   Genes: DHFR2 or DHFR

86. (No1)
   0.0002572 prot_Q86XF0 [extracellular] + pmet_HMR_4654 [cytosol] -> dihydrofolate [cytosol] + NAD+ [cytosol]
   Genes: DHFR2

87. (reversible) (arm)
   dihydrofolate + NADP+ -> pmet_HMR_4655_REV  (cytosol)
   Genes: DHFR2 or DHFR

88. (reversible) (No1)
   5.4466e-06 prot_Q86XF0 [extracellular] + pmet_HMR_4655_REV [cytosol] -> folate [cytosol] + NADPH [cytosol]
   Genes: DHFR2

89. (arm)
   folate + NADPH -> pmet_HMR_4655  (cytosol)
   Genes: DHFR2 or DHFR

90. (No1)
   5.4466e-06 prot_Q86XF0 [extracellular] + pmet_HMR_4655 [cytosol] -> dihydrofolate [cytosol] + NADP+ [cytosol]
   Genes: DHFR2

91. (No2)
   5.4466e-06 prot_P00374 [extracellular] + pmet_HMR_4655 [cytosol] -> dihydrofolate [cytosol] + NADP+ [cytosol]
   Genes: DHFR

92. (reversible) (No2)
   5.4466e-06 prot_P00374 [extracellular] + pmet_HMR_4655_REV [cytosol] -> folate [cytosol] + NADPH [cytosol]
   Genes: DHFR

93. (No2)
   0.0002572 prot_P00374 [extracellular] + pmet_HMR_4654 [cytosol] -> dihydrofolate [cytosol] + NAD+ [cytosol]
   Genes: DHFR

94. (reversible) (No2)
   5.4466e-06 prot_P00374 [extracellular] + pmet_HMR_4654_REV [cytosol] -> folate [cytosol] + NADH [cytosol]
   Genes: DHFR

95. (reversible) (No2)
   5.4466e-06 prot_P00374 [extracellular] + pmet_HMR_4333_REV [cytosol] -> dihydrofolate [cytosol] + H+ [cytosol] + NADPH [cytosol]
   Genes: DHFR

96. (No2)
   pmet_HMR_4332 [cytosol] + 5.4466e-06 prot_P00374 [extracellular] -> NAD+ [cytosol] + THF [cytosol]
   Genes: DHFR

97. (reversible) (No2)
   5.4466e-06 prot_P00374 [extracellular] + pmet_HMR_4332_REV [cytosol] -> dihydrofolate [cytosol] + H+ [cytosol] + NADH [cytosol]
   Genes: DHFR

98. (No2)
   pmet_HMR_4336 [cytosol] + 0.00027778 prot_O75891 [extracellular] -> CO2 [cytosol] + H+ [cytosol] + NADPH [cytosol] + THF [cytosol]
   Genes: ALDH1L1

99. (No1)
   GTP [cytosol] + H2O [cytosol] + 0.39683 prot_Q9NZB8 [extracellular] -> cPMP [cytosol] + PPi [cytosol]
   Genes: MOCS1

100. (No1)
   cPMP [cytosol] + 2 PAPS [cytosol] + 1.213e-06 prot_O96007 [extracellular] -> molybdopterin [cytosol] + 2 PAP [cytosol]
   Genes: MOCS2

101. (No1)
   ATP [cytosol] + H+ [cytosol] + molybdopterin [cytosol] + 0.23148 prot_Q9NQX3 [extracellular] -> adenylated molybdopterin [cytosol] + PPi [cytosol]
   Genes: GPHN

102. (No1)
   10-formyl-THF-glu(7) + H2O + 5.763e-06 prot_Q92820 -> 10-formyl-THF-glu(6) + glutamate  (extracellular)
   Genes: GGH

103. (No1)
   10-formyl-THF-glu(6) + H2O + 5.763e-06 prot_Q92820 -> 10-formyl-THF-glu(5) + glutamate  (extracellular)
   Genes: GGH

104. (No1)
   10-formyl-THF-glu(5) + 4 H2O + 5.763e-06 prot_Q92820 -> 10-formyl-THF + 4 glutamate  (extracellular)
   Genes: GGH

105. (No1)
   10-formyl-THF-glu(7) [lysosome] + H2O [lysosome] + 5.763e-06 prot_Q92820 [extracellular] -> 10-formyl-THF-glu(6) [lysosome] + glutamate [lysosome]
   Genes: GGH

106. (No1)
   10-formyl-THF-glu(6) [lysosome] + H2O [lysosome] + 5.763e-06 prot_Q92820 [extracellular] -> 10-formyl-THF-glu(5) [lysosome] + glutamate [lysosome]
   Genes: GGH

107. (No1)
   10-formyl-THF-glu(5) [lysosome] + 4 H2O [lysosome] + 5.763e-06 prot_Q92820 [extracellular] -> 10-formyl-THF [lysosome] + 4 glutamate [lysosome]
   Genes: GGH

108. (No1)
   H2O + heptaglutamyl-folate(DHF) + 5.763e-06 prot_Q92820 -> glutamate + hexaglutamyl-folate(DHF)  (extracellular)
   Genes: GGH

109. (No1)
   H2O + hexaglutamyl-folate(DHF) + 5.763e-06 prot_Q92820 -> glutamate + pentaglutamyl-folate(DHF)  (extracellular)
   Genes: GGH

110. (No1)
   4 H2O + pentaglutamyl-folate(DHF) + 5.763e-06 prot_Q92820 -> dihydrofolate + 4 glutamate  (extracellular)
   Genes: GGH

111. (No1)
   H2O [lysosome] + heptaglutamyl-folate(DHF) [lysosome] + 5.763e-06 prot_Q92820 [extracellular] -> glutamate [lysosome] + hexaglutamyl-folate(DHF) [lysosome]
   Genes: GGH

112. (No1)
   H2O [lysosome] + hexaglutamyl-folate(DHF) [lysosome] + 5.763e-06 prot_Q92820 [extracellular] -> glutamate [lysosome] + pentaglutamyl-folate(DHF) [lysosome]
   Genes: GGH

113. (No1)
   4 H2O [lysosome] + pentaglutamyl-folate(DHF) [lysosome] + 5.763e-06 prot_Q92820 [extracellular] -> dihydrofolate [lysosome] + 4 glutamate [lysosome]
   Genes: GGH

114. (No1)
   H2O + heptaglutamyl-folate(THF) + 5.763e-06 prot_Q92820 -> glutamate + hexaglutamyl-folate(THF)  (extracellular)
   Genes: GGH

115. (No1)
   H2O + hexaglutamyl-folate(THF) + 5.763e-06 prot_Q92820 -> glutamate + pentaglutamyl-folate(THF)  (extracellular)
   Genes: GGH

116. (No1)
   4 H2O + pentaglutamyl-folate(THF) + 5.763e-06 prot_Q92820 -> 4 glutamate + THF  (extracellular)
   Genes: GGH

117. (No1)
   H2O [lysosome] + heptaglutamyl-folate(THF) [lysosome] + 5.763e-06 prot_Q92820 [extracellular] -> glutamate [lysosome] + hexaglutamyl-folate(THF) [lysosome]
   Genes: GGH

118. (No1)
   H2O [lysosome] + hexaglutamyl-folate(THF) [lysosome] + 5.763e-06 prot_Q92820 [extracellular] -> glutamate [lysosome] + pentaglutamyl-folate(THF) [lysosome]
   Genes: GGH

119. (No1)
   4 H2O [lysosome] + pentaglutamyl-folate(THF) [lysosome] + 5.763e-06 prot_Q92820 [extracellular] -> 4 glutamate [lysosome] + THF [lysosome]
   Genes: GGH

120. (No1)
   5-formyl-THF [cytosol] + ATP [cytosol] + 0.00027778 prot_P49914 [extracellular] -> 5,10-methenyl-THF [cytosol] + ADP [cytosol] + Pi [cytosol]
   Genes: MTHFS

121. (arm)
   formate + NAD+ -> pmet_HMR_8758  (cytosol)
   Genes: ALDH1L2 or ALDH1L1

122. (No1)
   0.00027778 prot_Q3SY69 [extracellular] + pmet_HMR_8758 [cytosol] -> CO2 [cytosol] + NADH [cytosol]
   Genes: ALDH1L2

123. (No2)
   0.00027778 prot_O75891 [extracellular] + pmet_HMR_8758 [cytosol] -> CO2 [cytosol] + NADH [cytosol]
   Genes: ALDH1L1

124. (No1)
   dihydrobiopterin [cytosol] + H+ [cytosol] + NADH [cytosol] + 9.9206e-07 prot_P09417 [extracellular] -> NAD+ [cytosol] + tetrahydrobiopterin [cytosol]
   Genes: QDPR

125. (reversible) (No1)
   NAD+ [cytosol] + tetrahydrobiopterin [cytosol] + 1.3889e-06 prot_P09417 [extracellular] -> dihydrobiopterin [cytosol] + H+ [cytosol] + NADH [cytosol]
   Genes: QDPR